One subsystem of Lahtvee2016 - Automatically generated model for S. cerevisiae - temp36_2 (BioModels MODEL1511100026), a genome-scale metabolic model of Saccharomyces cerevisiae: 4 reactions.

1. inositol-1,4,5-triphosphate 6-kinase, nucleus
   ATP + 1D-myo-inositol 1,4,5-trisphosphate ⇌ ADP + 1D-myo-inositol 1,4,5,6-tetrakisphosphate  (cytosol)

2. inositol-1,4,5,6- tetrakisphosphate 3-kinase, nucleus
   ATP + 1D-myo-inositol 1,4,5,6-tetrakisphosphate ⇌ ADP + 1D-myo-inositol 1,3,4,5,6-pentakisphosphate  (cytosol)

3. inositol-1,3,4,5-triphosphate 6-kinase, nucleus
   ATP + 1D-myo-inositol 1,3,4,5-tetrakisphosphate ⇌ ADP + 1D-myo-inositol 1,3,4,5,6-pentakisphosphate  (cytosol)

4. inositol-1,4,5-trisphosphate 3-kinase, nucleus
   ATP + 1D-myo-inositol 1,4,5-trisphosphate ⇌ ADP + 1D-myo-inositol 1,3,4,5-tetrakisphosphate  (cytosol)

Subsystem: Phospholipid Biosynthesis